Results_151012_ethanol_0.25_iMM904_NADcorrected_1127_FTHFLm_YPEtoh_g_m_n_c (tlawrence3/Tasmanian-Devil): Starch and sucrose metabolism
Organism: Saccharomyces cerevisiae S288C
3 reactions and 10 genes.
The model file names no subsystems; reactions are grouped by the subsystem or pathway that their identifiers have in BiGG, VMH, KEGG or MetaCyc, so a group may be only a fragment of its pathway.

1. Endo 1 3 beta glucan glucohydrase (R_13BGH)
   1 3 beta D Glucan => D_Glucose  (cytosol)
   Genes: BGL2 [YGR282C]

2. Exo 1 3 beta glucan glucohydrase (R_13BGHe)
   1 3 beta D Glucan => D_Glucose  (extracellular space)
   Genes: SPR1 [YOR190W] or EXG2 [YDR261C] or EXG1 [YLR300W]

3. Alpha glucosidase (R_MALT), EC 3.2.1.20
   Maltose => 2 D_Glucose  (cytosol)
   Genes: MAL32 [YBR299W] or MAL12 [YGR292W] or IMA4 [YJL221C] or IMA1 [YGR287C] or IMA3 [YIL172C] or IMA5 [YJL216C]

Genes: BGL2, SPR1, EXG2, EXG1, MAL32, MAL12, IMA4, IMA1, IMA3, IMA5